Path2Models BMID000000141036: Phosphonate and phosphinate metabolism
Organism: Nocardia cyriacigeorgica (strain GUH-2)
1 reaction and 1 gene.
The model assigns no subsystems; reactions are grouped by the KEGG pathway of their KEGG reaction, so a group may be only a fragment of its pathway. Arrows are two-way because the pipeline did not curate directions.

1. acetyl-CoA:demethylphosphinothricin N-acetyltransferase, EC 2.3.1.-
   H(+) + CoA + N-acetyl demethylphosphinothricin <=> acetyl-CoA(4-) + demethyl-phosphinothricin  (intracellular)
   Genes: NOCYR_1803